A KEGG organism pathway
Organism: Sphingomonas sp. So64.6b (Prokaryotes > Bacteria > Alphaproteobacteria > Sphingomonas)
Projected from a reference pathway through KEGG orthologs, so not all of it need apply to this organism.
Only part of this genome's gene assignments is listed here.

Reactions:
cis-4-Hydroxy-D-proline => 1-Pyrroline-4-hydroxy-2-carboxylate. cis-4-Hydroxy-D-proline + Acceptor <=> 1-Pyrroline-4-hydroxy-2-carboxylate + Reduced acceptor (R11428, EC 1.5.99.-). Catalysed by D-hydroxyproline dehydrogenase: G4G27_22455.
L-Alanine <=> D-Alanine (R00401, EC 5.1.1.1). Catalysed by alanine racemase: alr (G4G27_02800).
D-Glutamine => D-Glutamate. D-Glutamine + H2O <=> D-Glutamate + Ammonia (R01579, EC 3.5.1.2). Catalysed by phosphoribosylformylglycinamidine synthase subunit PurQ / glutaminase: purQ (G4G27_05050).
D-Glutamate => UDP-N-acetylmuramoyl-L-alanyl-D-glutamate. ATP + UDP-N-acetylmuramoyl-L-alanine + D-Glutamate <=> ADP + Orthophosphate + UDP-N-acetylmuramoyl-L-alanyl-D-glutamate (R02783, EC 6.3.2.9). Catalysed by UDP-N-acetylmuramoylalanine--D-glutamate ligase: murD (G4G27_03140).
LL-2,6-Diaminoheptanedioate <=> meso-2,6-Diaminoheptanedioate (R02735, EC 5.1.1.7). Catalysed by diaminopimelate epimerase: dapF (G4G27_22925).

This pathway is D-Amino acid metabolism - Sphingomonas sp. So64.6b.
KEGG pathway spso00470
Class: Metabolism > Metabolism of other amino acids
